PSTv4_post_ensemble2 (gregmedlock/psy_recon): Biomass
Organism: an organism or community that the file does not name
4 reactions.

- 0.0001 Ubiquinol-9 + 0.012557 Phosphatidylglycerol dihexadecanoyl + 0.0078591 cardiolipin tetrahexadecanoyl + 0.0037982 Phosphatidylglycerol dihexadec-9-enoyl + 0.0041649 cardiolipin tetrahexadec-9-enoyl + 0.00037815 cardiolipin tetraoctadecanoyl + 0.011557 Phosphatidylglycerol dioctadec-11-enoyl + 0.011889 cardiolipin tetraoctadec-11-enoyl + 0.016114 dTMP + 2.5e-05 Glycogen + 0.03128 dCMP + 0.016114 dAMP + 0.03128 dGMP + 0.047824 phosphatidylethanolamine dihexadecanoyl + 0.020287 phosphatidylethanolamine dihexadec-9enoyl + 0.068198 phosphatidylethanolamine dioctadec-11-enoyl + 0.00097843 clpn190cyc + 0.00053681 clpn170cyc + 0.0013602 pe170cyc + 0.0030243 pe190cyc + 0.00079222 pg170cyc + 0.0015844 pg190cyc + 59.81 H2O + 0.19852 L-Aspartate + 59.81 ATP + 0.037522 L-Cysteine + 0.22711 L-Glutamate + 0.15885 L-Glutamine + 0.18967 L-Proline + 0.0001 5-10-Methylenetetrahydrofolate + 0.075597 L-Methionine + 0.15571 L-Isoleucine + 0.25796 L-Valine + 0.080962 L-Histidine + 0.10147 AMP + 0.15587 L-Threonine + 0.56945 Putrescine + 0.28478 L-Arginine + 0.46473 L-Leucine + 0.00042166 Phosphatidylglycerol dioctadecanoyl + 0.025523 Pseudomonas aeruginosa Lipid A + 0.20628 L-Serine + 0.055547 L-Tryptophan + 0.098535 L-Asparagine + 0.13262 L-Phenylalanine + 0.43505 L-Alanine + 0.31517 Glycine + 0.094677 L-Tyrosine + 0.10702 L-Lysine + 0.20202 CMP + 0.099817 UMP + 0.053367 Peptidoglycan polymer (n subunits) + 0.0001 Heme + 0.19855 GMP + 0.0020692 phosphatidylethanolamine dioctadecanoyl → 59.81 H+ + 59.81 Phosphate + 59.81 ADP + 0.69664 PPi in the cytosol. Pseudomonas biomass, no gene assigned.
- 59.81 H2O + 0.19852 L-Aspartate + 1e-06 Ubiquinol-9 + 59.81 ATP + 0.037522 L-Cysteine + 0.22711 L-Glutamate + 0.15885 L-Glutamine + 0.18967 L-Proline + 0.075597 L-Methionine + 0.15571 L-Isoleucine + 0.25796 L-Valine + 0.080962 L-Histidine + 0.10147 AMP + 0.15587 L-Threonine + 0.56945 Putrescine + 0.28478 L-Arginine + 0.46473 L-Leucine + 0.012557 Phosphatidylglycerol dihexadecanoyl + 0.00042166 Phosphatidylglycerol dioctadecanoyl + 0.025523 Pseudomonas aeruginosa Lipid A + 0.20628 L-Serine + 0.055547 L-Tryptophan + 0.098535 L-Asparagine + 0.13262 L-Phenylalanine + 0.43505 L-Alanine + 0.31517 Glycine + 0.0078591 cardiolipin tetrahexadecanoyl + 0.0037982 Phosphatidylglycerol dihexadec-9-enoyl + 0.0041649 cardiolipin tetrahexadec-9-enoyl + 0.00037815 cardiolipin tetraoctadecanoyl + 0.011557 Phosphatidylglycerol dioctadec-11-enoyl + 0.011889 cardiolipin tetraoctadec-11-enoyl + 0.094677 L-Tyrosine + 0.10702 L-Lysine + 0.20202 CMP + 0.099817 UMP + 0.053367 Peptidoglycan polymer (n subunits) + 0.016114 dTMP + 1e-06 Heme + 2.5e-05 Glycogen + 0.03128 dCMP + 0.016114 dAMP + 0.03128 dGMP + 0.19855 GMP + 0.047824 phosphatidylethanolamine dihexadecanoyl + 0.020287 phosphatidylethanolamine dihexadec-9enoyl + 0.0020692 phosphatidylethanolamine dioctadecanoyl + 0.068198 phosphatidylethanolamine dioctadec-11-enoyl + 0.00097843 clpn190cyc + 0.00053681 clpn170cyc + 0.0013602 pe170cyc + 0.0030243 pe190cyc + 0.00079222 pg170cyc + 0.0015844 pg190cyc → 59.81 H+ + 59.81 Phosphate + 59.81 ADP + 0.69664 PPi in the cytosol. Pseudomonas biomass, no gene assigned.
- 59.81 H2O + 0.19852 L-Aspartate + 59.81 ATP + 0.037522 L-Cysteine + 0.22711 L-Glutamate + 0.15885 L-Glutamine + 0.18967 L-Proline + 0.075597 L-Methionine + 0.15571 L-Isoleucine + 0.25796 L-Valine + 0.080962 L-Histidine + 0.10147 AMP + 0.15587 L-Threonine + 0.56945 Putrescine + 0.28478 L-Arginine + 0.46473 L-Leucine + 0.012557 Phosphatidylglycerol dihexadecanoyl + 0.00042166 Phosphatidylglycerol dioctadecanoyl + 0.025523 Pseudomonas aeruginosa Lipid A + 0.20628 L-Serine + 0.055547 L-Tryptophan + 0.098535 L-Asparagine + 0.13262 L-Phenylalanine + 0.43505 L-Alanine + 0.31517 Glycine + 0.0078591 cardiolipin tetrahexadecanoyl + 0.0037982 Phosphatidylglycerol dihexadec-9-enoyl + 0.0041649 cardiolipin tetrahexadec-9-enoyl + 0.00037815 cardiolipin tetraoctadecanoyl + 0.011557 Phosphatidylglycerol dioctadec-11-enoyl + 0.011889 cardiolipin tetraoctadec-11-enoyl + 0.094677 L-Tyrosine + 0.10702 L-Lysine + 0.20202 CMP + 0.099817 UMP + 0.053367 Peptidoglycan polymer (n subunits) + 0.016114 dTMP + 1e-06 Heme + 2.5e-05 Glycogen + 0.03128 dCMP + 0.016114 dAMP + 0.03128 dGMP + 0.19855 GMP + 0.047824 phosphatidylethanolamine dihexadecanoyl + 0.020287 phosphatidylethanolamine dihexadec-9enoyl + 0.0020692 phosphatidylethanolamine dioctadecanoyl + 0.068198 phosphatidylethanolamine dioctadec-11-enoyl + 0.00097843 clpn190cyc + 0.00053681 clpn170cyc + 0.0013602 pe170cyc + 0.0030243 pe190cyc + 0.00079222 pg170cyc + 0.0015844 pg190cyc → 59.81 H+ + 59.81 Phosphate + 59.81 ADP + 0.69664 PPi in the cytosol. Pseudomonas biomass, no gene assigned.
- 59.81 H2O + 0.19852 L-Aspartate + 59.81 ATP + 0.037522 L-Cysteine + 0.22711 L-Glutamate + 0.15885 L-Glutamine + 0.18967 L-Proline + 0.075597 L-Methionine + 0.15571 L-Isoleucine + 0.25796 L-Valine + 0.080962 L-Histidine + 0.10147 AMP + 0.15587 L-Threonine + 0.56945 Putrescine + 0.28478 L-Arginine + 0.46473 L-Leucine + 0.012557 Phosphatidylglycerol dihexadecanoyl + 0.00042166 Phosphatidylglycerol dioctadecanoyl + 0.025523 Pseudomonas aeruginosa Lipid A + 0.20628 L-Serine + 0.055547 L-Tryptophan + 0.098535 L-Asparagine + 0.13262 L-Phenylalanine + 0.43505 L-Alanine + 0.31517 Glycine + 0.0037982 Phosphatidylglycerol dihexadec-9-enoyl + 0.011557 Phosphatidylglycerol dioctadec-11-enoyl + 0.094677 L-Tyrosine + 0.10702 L-Lysine + 0.20202 CMP + 0.099817 UMP + 0.053367 Peptidoglycan polymer (n subunits) + 0.016114 dTMP + 1e-06 Heme + 2.5e-05 Glycogen + 0.03128 dCMP + 0.016114 dAMP + 0.03128 dGMP + 0.19855 GMP + 0.047824 phosphatidylethanolamine dihexadecanoyl + 0.020287 phosphatidylethanolamine dihexadec-9enoyl + 0.0020692 phosphatidylethanolamine dioctadecanoyl + 0.068198 phosphatidylethanolamine dioctadec-11-enoyl → 59.81 H+ + 59.81 Phosphate + 59.81 ADP + 0.69664 PPi in the cytosol. Pseudomonas biomass limited lipids, no gene assigned.